One subsystem of CP043320 (sDiegoMart/coralme), a genome-scale metabolic model of an organism or community that the file does not name: 7 reactions and 6 genes.
The model file names no subsystems; reactions are grouped by the subsystem or pathway that their identifiers have in BiGG, VMH, KEGG or MetaCyc, so a group may be only a fragment of its pathway.

1. Isocitrate lyase, EC 4.1.3.1
   Isocitrate → Succinate + Glyoxylate  (cytosol)
   Genes: G_PA14_30050 [FXF61_06030]

2. Malate synthase, EC 2.3.3.9
   H2O + Acetyl-CoA + Glyoxylate → H+ + CoA + L-Malate  (cytosol)
   Genes: G_PA14_06290 [FXF61_00270]

3. Malic enzyme (NAD), EC 1.1.1.38, 1.1.1.39, 1.1.1.40
   NAD+ + L-Malate → NADH + Pyruvate + CO2  (cytosol)
   Genes: G_PA14_66680 [FXF61_00845]

4. Malic enzyme (NADP), EC 1.1.1.40
   NADP+ + L-Malate → NADPH + Pyruvate + CO2  (cytosol)
   Genes: G_PA14_66680 [FXF61_00845]

5. Inorganic diphosphatase, EC 3.6.1.1
   H2O + Diphosphate → 2 Phosphate + H+  (cytosol)
   Genes: G_PA14_11690 [FXF61_00950]

6. Phosphoenolpyruvate carboxylase, EC 4.1.1.31
   H2O + CO2 + Phosphoenolpyruvate → Phosphate + H+ + Oxaloacetate  (cytosol)
   Genes: G_PA14_16690 [FXF61_12020]

7. Phosphoenolpyruvate carboxykinase, EC 4.1.1.49
   ATP + Oxaloacetate → ADP + CO2 + Phosphoenolpyruvate  (cytosol)
   Genes: G_PA14_68580 [FXF61_00315]

Subsystem: Anaplerotic Reactions